One subsystem of AGORA2 Lactobacillus iners LEAF 2053A b, a genome-scale metabolic model of Lactobacillus iners LEAF 2053A b, version 2.01: 7 reactions and 8 genes.
Reactions are grouped by the subsystem they have in other AGORA2 strains.

- cytosine + Water + proton -> Ammonium + uracil in the cytoplasm. Cytosine Deaminase (EC 3.5.4.1), encoded by WP_006734924.1 or HMPREF9216_RS03750.
- Cytidine + Water + proton -> Ammonium + Uridine in the cytoplasm. Cytidine Deaminase (EC 3.5.4.5), encoded by WP_006734986.1 or HMPREF9216_RS00230.
- dCMP + Water + proton -> dUMP + Ammonium in the cytoplasm. dCMP deaminase irreversible, encoded by HMPREF9216_RS01915.
- dCTP + 2 Water -> dUMP + Ammonium + Diphosphate in the cytoplasm. dCTP aminohydrolase (dUMP-forming), encoded by WP_006734986.1.
- Deoxycytidine + Water + proton -> Deoxyuridine + Ammonium in the cytoplasm. Deoxycytidine Deaminase (EC 3.5.4.5), encoded by WP_006734986.1 or HMPREF9216_RS00230.
- dUTP + Water -> dUMP + proton + Diphosphate in the cytoplasm. DUTP Diphosphatase (EC 3.6.1.-, 3.6.1.23, 3.6.1.9), encoded by HMPREF9216_RS01635 or WP_006729551.1 or HMPREF9216_RS01250.
- 5-Methylcytosine + Water + proton -> Ammonium + Thymine in the cytoplasm. 5-Methylcytosine aminohydrolase (EC 3.5.4.1), encoded by HMPREF9216_RS03750 or WP_006734924.1.

Genes: WP_006734924.1, HMPREF9216_RS03750, WP_006734986.1, HMPREF9216_RS00230, HMPREF9216_RS01915, HMPREF9216_RS01635, WP_006729551.1, HMPREF9216_RS01250

Subsystem: Pyrimidine catabolism